De Novo Triacylglycerol Biosynthesis TG(i-22:0/i-12:0/15:0) (PW150807)

Organism: Mus musculus
Category: Metabolic
Propagated by homology from PW043009

Description:
A triglyceride (TG, triacylglycerol, TAG, or triacylglyceride) is an ester derived from glycerol and three fatty acids. Triglycerides are the main constituents of body fat in humans and other animals, as well as vegetable fat. They are also present in the blood to enable the bidirectional transference of adipose fat and blood glucose from the liver, and are a major component of human skin oils. (Wikipedia) De novo biosynthesis of triglycerides is also known as the phosphatidic acid pathway, and it is mainly associated with the liver and adipose tissue. All membrane-localized enzymes are coloured dark green in the image. First, dihydroxyacetone phosphate (or glycerone phosphate) from glycolysis is used by the cytosolic enzyme glycerol-3-phosphate dehydrogenase [NAD(+)] to synthesize sn-glycerol 3-phosphate. Second, the mitochondrial outer membrane enzyme glycerol-3-phosphate acyltransferase esterifies an acyl-group to the sn-1 position of sn-glycerol 3-phosphate to form 1-acyl-sn-glycerol 3-phosphate (lysophosphatidic acid or LPA). The next three steps are localized to the endoplasmic reticulum membrane. The enzyme 1-acyl-sn-glycerol-3-phosphate acyltransferase converts LPA into phosphatidic acid (1,2-diacyl-sn-glycerol 3-phosphate) by esterifying an acyl-group to the sn-2 position of the glycerol backbone. Next, magnesium-dependent phosphatidate phosphatase catalyzes the conversion of phosphatidic acid into diacylglycerol. Last, the enzyme diacylglycerol O-acyltransferase synthesizes triacylglycerol from diacylglycerol and a fatty acyl-CoA.

Proteins:
Glycerol-3-phosphate dehydrogenase [NAD(+)], cytoplasmic (Gpd1, P13707)

Metabolites:
Coenzyme A; DG(i-22:0/i-12:0/0:0); Dihydroxyacetone phosphate; Glycerol 3-phosphate; Hydrogen Ion; Isodocosanoyl-CoA; Isododecanoyl-CoA; LysoPA(i-22:0/0:0); NAD; NADH; PA(i-22:0/i-12:0); Pentadecanoyl-CoA; Phosphate; TG(i-22:0/i-12:0/15:0); Water

Reactions among these elements:
1. Dihydroxyacetone phosphate + NADH => Glycerol 3-phosphate + NAD; catalyst: Glycerol-3-phosphate dehydrogenase [NAD(+)], cytoplasmic (Gpd1)
2. Isodocosanoyl-CoA + Glycerol 3-phosphate => Coenzyme A + LysoPA(i-22:0/0:0); catalyst: Glycerol-3-phosphate acyltransferase (Gpam)
3. LysoPA(i-22:0/0:0) + Isododecanoyl-CoA => Coenzyme A + PA(i-22:0/i-12:0); catalyst: 1-Acyl-sn-glycerol-3-phosphate acyltransferase (Agpat2)
4. PA(i-22:0/i-12:0) + Water => DG(i-22:0/i-12:0/0:0) + Phosphate; catalyst: Phosphatidate phosphatase (Lpin1)
5. DG(i-22:0/i-12:0/0:0) + Pentadecanoyl-CoA => TG(i-22:0/i-12:0/15:0) + Coenzyme A; catalyst: Diacylglycerol O-acyltransferase